Murein Recycling in an organism or community that the file does not name
Subsystem of iSF_1195 (pascalaldo/bigg_models_data), a genome-scale metabolic model of an organism or community that the file does not name. It holds 38 reactions and 29 genes.

- H2O + D-Alanyl-D-alanine -> 2 D-Alanine in the cytosol. D-alanine-D-alanine dipeptidase (EC 3.4.13.22), encoded by ddpX.
- H2O + two disacharide linked murein units, tripeptide crosslinked tetrapeptide (A2pm->D-ala) (middle of chain) -> two linked disacharide tetrapeptide and tripeptide murein units (uncrosslinked, middle of chain) in the periplasm. murein D,D-endopeptidase (murein3px4p) (periplasm), encoded by SF3222 or SF2404 or SF2219.
- two linked disacharide tetrapeptide and tripeptide murein units (uncrosslinked, middle of chain) -> N-Acetyl-D-glucosamine(anhydrous)N-Acetylmuramyl-tetrapeptide + N-Acetyl-D-glucosamine(anhydrous)N-Acetylmuramyl-tripeptide in the periplasm. murein lytic transglycosylase (murein4p3p) (periplasm), encoded by SF1183 or SF2605 or SF2960 or SF4424 or SF2827 or SF2724.
- H2O + N-Acetyl-D-glucosamine(anhydrous)N-Acetylmuramyl-tripeptide -> N-Acetyl-D-glucosamine(anhydrous)N-Acetylmuramic acid + L-alanine-D-glutamate-meso-2,6-diaminoheptanedioate in the periplasm. N-Acetyl-D-glucosamine(anhydrous)N-Acetylmuramyl-tripeptide amidase (periplasm), encoded by SF2488 or SF2828 or SF4324.
- H2O [cytosol] + L-alanine-D-glutamate-meso-2,6-diaminoheptanedioate [periplasm] + ATP [cytosol] -> L-alanine-D-glutamate-meso-2,6-diaminoheptanedioate [cytosol] + H+ [cytosol] + Phosphate [cytosol] + ADP [cytosol]. tripeptide (LalaDgluMdap) transport via ABC system (periplasm), encoded by SF1841 and SF1245 and SF1246 and SF1247 and SF1248.
- L-alanine-D-glutamate-meso-2,6-diaminoheptanedioate + H2O -> meso-2,6-Diaminoheptanedioate + L-alanine-D-glutamate in the cytosol. L-alanyl-gamma-D-glutamyl-meso-diaminopimelate hydrolase, encoded by SF1332.
- L-alanine-D-glutamate <-> L-alanine-L-glutamate in the cytosol. L-alanyl-gamma-glutamate epimerase (EC 5.1.1.20), encoded by SF1331.
- H2O + L-alanine-L-glutamate -> L-Alanine + L-Glutamate in the cytosol. L-alanyl-gamma-L-glutamate peptidase (EC 3.4.13.18), encoded by SF0285.
- L-alanine-D-glutamate-meso-2,6-diaminoheptanedioate + UDP-N-acetylmuramate + ATP -> UDP-N-acetylmuramoyl-L-alanyl-D-gamma-glutamyl-meso-2,6-diaminopimelate + H+ + Phosphate + ADP in the cytosol. UDP-N-acetylmuramate:L-alanyl-gamma-D-glutamyl-meso-diaminopimelate ligase, encoded by SF4257.
- H+ [periplasm] + N-Acetyl-D-glucosamine(anhydrous)N-Acetylmuramic acid [periplasm] -> H+ [cytosol] + N-Acetyl-D-glucosamine(anhydrous)N-Acetylmuramic acid [cytosol]. GlcNAc-anhMurNAc transport in via proton symport (periplasm), encoded by SF0377.
- N-Acetyl-D-glucosamine(anhydrous)N-Acetylmuramic acid + H2O -> 1,6-anhydrous-N-Acetylmuramate + N-Acetyl-D-glucosamine in the cytosol. N-Acetyl-D-glucosamine(anhydrous)N-Acetylmuramyl beta -1,4-N-acetylglucosaminidase, encoded by SF1111.
- N-Acetyl-D-glucosamine + ATP -> H+ + ADP + N-Acetyl-D-glucosamine 6-phosphate in the cytosol. N-acetylglucosamine kinase (EC 2.7.1.59), encoded by SF1123.
- 1,6-anhydrous-N-Acetylmuramate + H2O + ATP -> H+ + ADP + N-acetylmuramate 6-phosphate in the cytosol. 1,6-anhydrous-N-Acetylmuramate kinase, encoded by SF1667.
- H+ [periplasm] + N-Acetyl-D-glucosamine(anhydrous)N-Acetylmuramyl-tripeptide [periplasm] -> N-Acetyl-D-glucosamine(anhydrous)N-Acetylmuramyl-tripeptide [cytosol] + H+ [cytosol]. GlcNAc-anhMurNAc tripeptide transport in via proton symport (periplasm), encoded by SF0377.
- N-Acetyl-D-glucosamine(anhydrous)N-Acetylmuramyl-tripeptide + H2O -> L-alanine-D-glutamate-meso-2,6-diaminoheptanedioate + N-Acetyl-D-glucosamine(anhydrous)N-Acetylmuramic acid in the cytosol. N-Acetyl-D-glucosamine(anhydrous)N-Acetylmuramyl-tripeptide amidase, encoded by SF0107.
- N-Acetyl-D-glucosamine(anhydrous)N-Acetylmuramyl-tripeptide + H2O -> 1,6-anhydrous-N-Acetylmuramyl-tripeptide + N-Acetyl-D-glucosamine in the cytosol. N-Acetyl-D-glucosamine(anhydrous)N-Acetylmuramyl-tripeptide beta -1,4-N-acetylglucosaminidase, encoded by SF1111.
- H2O + 1,6-anhydrous-N-Acetylmuramyl-tripeptide -> L-alanine-D-glutamate-meso-2,6-diaminoheptanedioate + 1,6-anhydrous-N-Acetylmuramate in the cytosol. anhydrous-N-Acetylmuramyl-tripeptide amidase, encoded by SF0107.
- H2O + N-Acetyl-D-glucosamine(anhydrous)N-Acetylmuramyl-tetrapeptide -> N-Acetyl-D-glucosamine(anhydrous)N-Acetylmuramic acid + L-alanine-D-glutamate-meso-2,6-diaminoheptanedioate-D-alanine in the periplasm. N-Acetyl-D-glucosamine(anhydrous)N-Acetylmuramyl-tetrapeptide amidase (periplasm), encoded by SF2488 or SF2828 or SF4324.
- L-alanine-D-glutamate-meso-2,6-diaminoheptanedioate-D-alanine + H2O -> L-alanine-D-glutamate-meso-2,6-diaminoheptanedioate + D-Alanine in the periplasm. tetrapeptide L,D-carboxypeptidase (periplasm), no gene assigned.
- H2O [cytosol] + L-alanine-D-glutamate-meso-2,6-diaminoheptanedioate-D-alanine [periplasm] + ATP [cytosol] -> Phosphate [cytosol] + ADP [cytosol] + L-alanine-D-glutamate-meso-2,6-diaminoheptanedioate-D-alanine [cytosol] + H+ [cytosol]. tetrapeptide (LalaDgluMdapDala) transport via ABC system (periplasm), encoded by SF1244 and SF1245 and SF1246 and SF1247 and SF1248.
- H2O + L-alanine-D-glutamate-meso-2,6-diaminoheptanedioate-D-alanine -> D-Alanine + L-alanine-D-glutamate-meso-2,6-diaminoheptanedioate in the cytosol. tetrapeptide L,D-carboxypeptidase, encoded by SF1182.
- UDP-N-acetylmuramate + L-alanine-D-glutamate-meso-2,6-diaminoheptanedioate-D-alanine + ATP -> H+ + ADP + Phosphate + UDP-N-acetylmuramoyl-L-alanyl-D-gamma-glutamyl-meso-2,6-diaminopimelate-D-alanine in the cytosol. UDP-N-acetylmuramate:L-alanyl-gamma-D-glutamyl-meso-diaminopimelate-D-alanine ligase, encoded by SF4257.
- H2O + UDP-N-acetylmuramoyl-L-alanyl-D-gamma-glutamyl-meso-2,6-diaminopimelate-D-alanine -> UDP-N-acetylmuramoyl-L-alanyl-D-gamma-glutamyl-meso-2,6-diaminopimelate + D-Alanine in the cytosol. UDP-N-acetylmuramoyl-L-alanyl-D-gamma-glutamyl-meso-2,6-diaminopimelate-D-alanine L,D-carboxypeptidase, encoded by SF1182.
- H2O + N-Acetyl-D-glucosamine(anhydrous)N-Acetylmuramyl-tetrapeptide -> D-Alanine + N-Acetyl-D-glucosamine(anhydrous)N-Acetylmuramyl-tripeptide in the periplasm. N-Acetyl-D-glucosamine(anhydrous)N-Acetylmuramyl-tetrapeptide L,D-carboxypeptidase (periplasmic), no gene assigned.
- H+ [periplasm] + N-Acetyl-D-glucosamine(anhydrous)N-Acetylmuramyl-tetrapeptide [periplasm] -> H+ [cytosol] + N-Acetyl-D-glucosamine(anhydrous)N-Acetylmuramyl-tetrapeptide [cytosol]. GlcNAc-anhMurNAc tetrapeptide transport in via proton symport (periplasm), encoded by SF0377.
- H2O + N-Acetyl-D-glucosamine(anhydrous)N-Acetylmuramyl-tetrapeptide -> L-alanine-D-glutamate-meso-2,6-diaminoheptanedioate-D-alanine + N-Acetyl-D-glucosamine(anhydrous)N-Acetylmuramic acid in the cytosol. N-Acetyl-D-glucosamine(anhydrous)N-Acetylmuramyl-tetrapeptide amidase, encoded by SF0107.
- N-Acetyl-D-glucosamine(anhydrous)N-Acetylmuramyl-tetrapeptide + H2O -> N-Acetyl-D-glucosamine(anhydrous)N-Acetylmuramyl-tripeptide + D-Alanine in the cytosol. N-Acetyl-D-glucosamine(anhydrous)N-Acetylmuramyl-tetrapeptide L,D-carboxypeptidase, encoded by SF1182.
- H2O + N-Acetyl-D-glucosamine(anhydrous)N-Acetylmuramyl-tetrapeptide -> N-Acetyl-D-glucosamine + 1,6-anhydrous-N-Acetylmuramyl-tetrapeptide in the cytosol. N-Acetyl-D-glucosamine(anhydrous)N-Acetylmuramyl-tetrapeptide beta -1,4-N-acetylglucosaminidase, encoded by SF1111.
- H2O + 1,6-anhydrous-N-Acetylmuramyl-tetrapeptide -> 1,6-anhydrous-N-Acetylmuramate + L-alanine-D-glutamate-meso-2,6-diaminoheptanedioate-D-alanine in the cytosol. anhydrous-N-Acetylmuramyl-tetrapeptide amidase, encoded by SF0107.
- H2O + 1,6-anhydrous-N-Acetylmuramyl-tetrapeptide -> 1,6-anhydrous-N-Acetylmuramyl-tripeptide + D-Alanine in the cytosol. anhydrous-N-Acetylmuramyl-tetrapeptide L,D-carboxypeptidase, encoded by SF1182.
- H2O + two disacharide linked murein units, pentapeptide crosslinked tetrapeptide (A2pm->D-ala) (middle of chain) -> two linked disacharide pentapeptide and tetrapeptide murein units (uncrosslinked, middle of chain) in the periplasm. murein D,D-endopeptidase (murein5px4p) (periplasm), encoded by SF3222 or SF2404 or SF2219.
- three disacharide linked murein units (tetrapeptide crosslinked tetrapeptide (A2pm->D-ala) & tetrapeptide corsslinked tetrapeptide (A2pm->D-ala)) (middle of chain) + H2O -> three disacharide linked murein units (tetrapeptide crosslinked tetrapeptide (A2pm->D-ala), one uncrosslinked tetrapaptide) (middle of chain) in the periplasm. murein D,D-endopeptidase (murein4px4px4p) (periplasm), encoded by SF3222 or SF2404 or SF2219.
- three disacharide linked murein units (tetrapeptide crosslinked tetrapeptide (A2pm->D-ala), one uncrosslinked tetrapaptide) (middle of chain) -> N-Acetyl-D-glucosamine(anhydrous)N-Acetylmuramyl-tetrapeptide + two disacharide linked murein units, tetrapeptide corsslinked tetrapeptide (A2pm->D-ala) (middle of chain) in the periplasm. murein lytic transglycosylase (murein4px4p4p) (periplasm), encoded by SF2724 or SF1183 or SF2960 or SF2605 or SF4424 or SF2827.
- two disacharide linked murein units, tetrapeptide corsslinked tetrapeptide (A2pm->D-ala) (middle of chain) + H2O -> two linked disacharide tetrapeptide murein units (uncrosslinked, middle of chain) in the periplasm. murein D,D-endopeptidase (murein4px4p) (periplasm), encoded by SF3222 or SF2404 or SF2219.
- two linked disacharide tetrapeptide murein units (uncrosslinked, middle of chain) -> 2 N-Acetyl-D-glucosamine(anhydrous)N-Acetylmuramyl-tetrapeptide in the periplasm. murein lytic transglycosylase (murein4p4p) (periplasm), encoded by SF2605 or SF2960 or SF4424 or SF2827 or SF2724 or SF1183.
- H2O + two disacharide linked murein units, tripeptide crosslinked tripeptide (A2pm->A2pm) (middle of chain) -> two linked disacharide tripeptide murein units (uncrosslinked, middle of chain) in the periplasm. murein L,D-endopeptidase (murein3px3p) (periplasm), no gene assigned.
- two linked disacharide tripeptide murein units (uncrosslinked, middle of chain) -> 2 N-Acetyl-D-glucosamine(anhydrous)N-Acetylmuramyl-tripeptide in the periplasm. murein lytic transglycosylase (murein3p3p) (periplasm), encoded by SF1183 or SF2960 or SF2605 or SF4424 or SF2827 or SF2724.
- H2O + two disacharide linked murein units, pentapeptide corsslinked tripeptide (A2pm->A2pm) (middle of chain) -> two linked disacharide pentapeptide and tripeptide murein units (uncrosslinked, middle of chain) in the periplasm. murein L,D-endopeptidase (murein5px3p) (periplasm), no gene assigned.

Genes: SF1841, SF1245, SF1246, SF1247, SF1248, SF1182, SF1244, SF1123, SF0107, SF2488, SF2828, SF4324, SF1111, SF0377, ddpX, SF1331, SF1667, SF1332, SF0285, SF3222, SF2404, SF2219, SF2605, SF2960, SF4424, SF2827, SF2724, SF1183, SF4257